1403335.5 (emmamglass/Bacterial_Pathogens_GENRE_Database): Terpenoid backbone biosynthesis
Organism: Porphyromonas gingivalis 381
11 reactions and 9 genes.
The model file names no subsystems; reactions are grouped by the subsystem or pathway that their identifiers have in BiGG, VMH, KEGG or MetaCyc, so a group may be only a fragment of its pathway.
Identifiers like pgn:PGN_0998 are KEGG genes, often of other species, which seem to stand in for this genome's matching genes.

- 2-C-methyl-D-erythritol2-4-cyclodiphosphate + 2 H+ + 2 Reducedferredoxin <=> H2O + 1-Hydroxy-2-methyl-2-butenyl 4-diphosphate + 2 Oxidizedferredoxin in the cytosol. (E)-4-hydroxy-3-methylbut-2-en-1-yl-diphosphate:oxidized ferredoxin (EC 1.17.7.1), encoded by pgn:PGN_0998.
- 1-Hydroxy-2-methyl-2-butenyl 4-diphosphate + NADH + H+ => DMAPP + H2O + NAD in the cytosol. (E)-4-hydroxy-3-methylbut-2-en-1-yl diphosphate reductase (EC 1.17.1.2), encoded by piv:NCTC13079_00754 or pgn:PGN_0647.
- Isopentenyldiphosphate + DMAPP => PPi + H+ + Geranyldiphosphate in the cytosol. (2E,6E)-farnesyl diphosphate synthetase (EC 2.5.1.1), encoded by pgn:PGN_0808.
- Geranyldiphosphate + Isopentenyldiphosphate => PPi + H+ + Farnesyldiphosphate in the cytosol. (2E,6E)-farnesyl diphosphate synthase (EC 2.5.1.10), encoded by pgn:PGN_0808.
- 5 Isopentenyldiphosphate + Farnesyldiphosphate => Farnesylfarnesylgeraniol + 5 PPi + 5 H+ in the cytosol. (2E,6E)-Farnesyl-Diphosphate:Isopentenyl-Diphosphate Farnesyltranstransferase (Adding 5 Isopentenyl Units) (EC 2.5.1.90), encoded by pgn:PGN_1943.
- Isopentenyldiphosphate + Farnesyldiphosphate => Geranylgeranyl diphosphate + PPi + H+ in the cytosol. Trans,Trans-Farnesyl-Diphosphate:Isopentenyl-Diphosphate Farnesyltranstransferase (EC 2.5.1.29), encoded by pgn:PGN_0808.
- NADPH + H+ + 1-Hydroxy-2-methyl-2-butenyl 4-diphosphate => H2O + NADP + Isopentenyldiphosphate in the cytosol. (E)-4-hydroxy-3-methylbut-2-en-1-yl diphosphate reductase (EC 1.17.1.2), encoded by piv:NCTC13079_00754 or pgn:PGN_0647.
- trans,trans,cis-Geranylgeranyl diphosphate + 7 Isopentenyldiphosphate => 7 PPi + 7 H+ + Bactoprenyl diphosphate in the cytosol. Di-Trans,Poly-Cis-Decaprenyl-Diphosphate:Isopentenyl-Diphosphate (EC 2.5.1.31), encoded by pgn:PGN_0298.
- ATP + 4--cytidine5-diphospho-2-C-methyl-D-erythritol <=> 2-phospho-4--cytidine5-diphospho-2-C-methyl-D-erythritol + ADP + H+ in the cytosol. Cdp-Me Kinase (EC 2.7.1.148), encoded by pgn:PGN_1012.
- CMP + 2-C-methyl-D-erythritol2-4-cyclodiphosphate => 2-phospho-4--cytidine5-diphospho-2-C-methyl-D-erythritol in the cytosol. 2-C-methyl-D-erythritol 2,4-cyclodiphosphate synthase (EC 4.6.1.12), encoded by pgn:PGN_0024.
- NADP + 2-C-methyl-D-erythritol4-phosphate <=> NADPH + H+ + 1-deoxy-D-xylulose5-phosphate in the cytosol. 1-Deoxy-D-xylulose-5-phosphate isomeroreductase (EC 1.1.1.267), encoded by pgi:PG_1364.